One subsystem of KBase model GCF_000196115.1, a genome-scale metabolic model of Rhodopirellula baltica SH 1: 5 reactions and 5 genes.
The model file names no subsystems; reactions are grouped by the subsystem or pathway that their identifiers have in BiGG, VMH, KEGG or MetaCyc, so a group may be only a fragment of its pathway.

1. ATP:propanoate adenylyltransferase, EC 6.2.1.1, 6.2.1.17
   PPi + Propionyladenylate → ATP + Propionate  (cytosol)
   Genes: RB13264

2. Propanoate:CoA ligase (ADP-forming), EC 6.2.1.13
   ATP + CoA + Propionate ⇌ ADP + Phosphate + Propionyl-CoA  (cytosol)
   Genes: RB13264

3. propanoyl-CoA:phosphate propanoyltransferase, EC 2.3.1.-, 2.3.1.222, 2.3.1.8
   Phosphate + Propionyl-CoA ⇌ CoA + Propionyl phosphate  (cytosol)
   Genes: RB9654 and RB4732

4. ATP:propanoate phosphotransferase, EC 2.7.2.1, 2.7.2.15
   ATP + Propionate ⇌ ADP + Propionyl phosphate  (cytosol)
   Genes: RB2582 and RB9655

5. Propionyladenylate:CoA propionyltransferase, EC 6.2.1.1, 6.2.1.17
   CoA + Propionyladenylate → AMP + H+ + Propionyl-CoA  (cytosol)
   Genes: RB13264

Subsystem: Propanoate metabolism